One subsystem of SRR9206076.asm1 (Gibbons-Lab/2021_microbiome_course_data), a genome-scale metabolic model of an organism or community that the file does not name: 8 reactions and 7 genes.
The model file names no subsystems; reactions are grouped by the subsystem or pathway that their identifiers have in BiGG, VMH, KEGG or MetaCyc, so a group may be only a fragment of its pathway.

1. Acetolactate synthase, EC 2.2.1.6
   H+ + Pyruvate + Thiamine diphosphate => CO2 + Hydroxy ethyl Thiamin diphosphate  (cytosol)
   Genes: k141_188_30

2. FADH2 dehydrogenase (menaquinone 7 as acceptor)
   FADH2 + Menaquinone 7 => FAD + Menaquinol 7  (cytosol)
   Genes: k141_374_26

3. Isocitrate:NADP+ oxidoreductase (decarboxylating)
   Isocitrate + NADP+ <=> H+ + NADPH + Oxalosuccinate  (cytosol)
   Genes: k141_283_237

4. Oxalosuccinate carboxy-lyase (2-oxoglutarate-forming)
   H+ + Oxalosuccinate => 2-Oxoglutarate + CO2  (cytosol)
   Genes: k141_283_237

5. Phosphofructokinase (s7p)
   ATP + Sedoheptulose 7-phosphate => ADP + Sedoheptulose 1,7-bisphosphate + H+  (cytosol)
   Genes: k141_283_229

6. Pyruvate:menaquinone oxidoreductase
   H2O + Menaquinone 7 + Pyruvate => Acetate + CO2 + Menaquinol 7  (cytosol)
   Genes: k141_318_18

7. Acetyl-CoA synthetase
   Acetate + ATP + CoA => Acetyl-CoA + AMP + Diphosphate  (cytosol)
   Genes: k141_371_30

8. Succinate dehydrogenase dehydrogenase (menaquinone 8 as acceptor)
   FAD + 2 H+ + Menaquinone 7 + Succinate => FADH2 + Fumarate + Menaquinol 7  (cytosol)
   Genes: k141_103_95

Genes: k141_188_30, k141_371_30, k141_374_26, k141_283_237, k141_283_229, k141_318_18, k141_103_95

Subsystem: Energy Production and Conversion